One subsystem of RPMI_8226_Zielinski_2017_core (PhysiCelldFBA/dfba_sbml_models), a genome-scale metabolic model of Homo sapiens: 4 reactions and 4 genes.
The model file names no subsystems; reactions are grouped by the subsystem or pathway that their identifiers have in BiGG, VMH, KEGG or MetaCyc, so a group may be only a fragment of its pathway.

- L-Aspartate + ATP + L-Citrulline -> AMP + N(omega)-(L-Arginino)succinate + H+ + Diphosphate in the cytosol. argininosuccinate synthase (EC 6.3.4.5), encoded by ASS1 or ASS1.
- N(omega)-(L-Arginino)succinate <-> L-Arginine + Fumarate in the cytosol. argininosuccinate lyase (EC 4.3.2.1), encoded by ASL.
- 2 ATP + L-Glutamine + H2O + Bicarbonate -> 2 ADP + Carbamoyl phosphate + L-Glutamate + 2 H+ + Phosphate in the cytosol. carbamoyl-phosphate synthase (glutamine-hydrolysing) (EC 6.3.5.5), encoded by CAD.
- 1-Pyrroline-5-carboxylate + 2 H+ + Nicotinamide adenine dinucleotide phosphate - reduced <-> Nicotinamide adenine dinucleotide phosphate + L-Proline in the mitochondrion. pyrroline-5-carboxylate reductase (m) (EC 1.5.1.2), encoded by PYCR1 or PYCR1.

Genes: ASL, ASS1, CAD, PYCR1

Subsystem: Arginine and proline metabolism